Nicotinate and nicotinamide metabolism in an organism or community that the file does not name
Subsystem of Psychrobacter_sp_A1_bc48_testmultiplegenomes (TheMEMOLab/SalmonMicrobialGenomeAtlas_SMGA), a genome-scale metabolic model of an organism or community that the file does not name. It holds 15 reactions and 19 genes.
The model file names no subsystems; reactions are grouped by the subsystem or pathway that their identifiers have in BiGG, VMH, KEGG or MetaCyc, so a group may be only a fragment of its pathway.

reaction | equation | compartment | EC | gene rule | PMID
R_rxn00076: NAD plus phosphohydrolase | H2O + Nicotinamide adenine dinucleotide → 2 H+ + AMP + NMN | cytosol | 3.6.1.22, 3.6.1.9 | Psychrobacter_sp._A1_bc48__testmultiplegenomes.RAST.CDS.2205 | -
R_rxn00105: ATP nicotinamide nucleotide adenylyltransferase | ATP + NMN → Diphosphate + Nicotinamide adenine dinucleotide | cytosol | 2.7.7.1, 2.7.7.18 | Psychrobacter_sp._A1_bc48__testmultiplegenomes.RAST.CDS.2808 or Psychrobacter_sp._A1_bc48__testmultiplegenomes.RAST.CDS.2988 or Psychrobacter_sp._A1_bc48__testmultiplegenomes.RAST.CDS.513 | -
R_rxn00941: nicotinamide D ribonucleotide diphosphate phospho alpha D ribosyltransferase | Diphosphate + NMN ⇌ 5-Phospho-alpha-D-ribose 1-diphosphate + Nicotinamide | cytosol | 2.4.2.12 | Psychrobacter_sp._A1_bc48__testmultiplegenomes.RAST.CDS.2989 | -
R_rxn01265: Nicotinate D ribonucleotide diphosphate phosphoribosyltransferase | Diphosphate + Nicotinate D-ribonucleotide ⇌ 5-Phospho-alpha-D-ribose 1-diphosphate + Nicotinate | cytosol | 2.4.2.11 | Psychrobacter_sp._A1_bc48__testmultiplegenomes.RAST.CDS.2108 | -
R_rxn08981: nicotinic acid mononucleotide pyrophosphorylase | ATP + H2O + 5-Phospho-alpha-D-ribose 1-diphosphate + Nicotinate → H+ + ADP + Phosphate + Diphosphate + Nicotinate D-ribonucleotide | cytosol | 2.4.2.11, 6.3.4.21 | Psychrobacter_sp._A1_bc48__testmultiplegenomes.RAST.CDS.2108 | -
R_rxn02155: ATP nicotinamide nucleotide adenylyltransferase | ATP + Nicotinate D-ribonucleotide ⇌ Diphosphate + Deamino-NAD+ | cytosol | 2.7.7.1, 2.7.7.18 | Psychrobacter_sp._A1_bc48__testmultiplegenomes.RAST.CDS.513 | -
R_rxn00138: deamido NAD plus ammonia ligase AMP forming | ATP + Ammonium + Deamino-NAD+ → 2 H+ + Diphosphate + AMP + Nicotinamide adenine dinucleotide | cytosol | 6.3.1.5, 6.3.5.1 | Psychrobacter_sp._A1_bc48__testmultiplegenomes.RAST.CDS.609 | -
R_rxn02400: Nicotinate D ribonucleotide phosphohydrolase | H2O + Nicotinate D-ribonucleotide → Phosphate + Nicotinate D-ribonucleoside | cytosol | 3.1.3.5 | Psychrobacter_sp._A1_bc48__testmultiplegenomes.RAST.CDS.2511 or Psychrobacter_sp._A1_bc48__testmultiplegenomes.RAST.CDS.3053 or Psychrobacter_sp._A1_bc48__testmultiplegenomes.RAST.CDS.460 | -
R_rxn02402: Nicotinate nucleotide pyrophosphate phosphoribosyltransferase carboxylating | H+ + 5-Phospho-alpha-D-ribose 1-diphosphate + Quinolinate → Diphosphate + CO2 + Nicotinate D-ribonucleotide | cytosol | 2.4.2.19 | Psychrobacter_sp._A1_bc48__testmultiplegenomes.RAST.CDS.981 | -
R_rxn01670: Nicotinamide ribonucleotide phosphohydrolase | H2O + NMN → Phosphate + N Ribosylnicotinamide | cytosol | 3.1.3.5 | Psychrobacter_sp._A1_bc48__testmultiplegenomes.RAST.CDS.3053 or Psychrobacter_sp._A1_bc48__testmultiplegenomes.RAST.CDS.2511 | -
R_rxn01671: ATP N ribosylnicotinamide 5 phosphotransferase | ATP + N Ribosylnicotinamide → H+ + ADP + NMN | cytosol | 2.7.1.22 | Psychrobacter_sp._A1_bc48__testmultiplegenomes.RAST.CDS.2808 or Psychrobacter_sp._A1_bc48__testmultiplegenomes.RAST.CDS.1686 | -
R_rxn00077: ATP NAD plus 2 phosphotransferase | ATP + Nicotinamide adenine dinucleotide ⇌ H+ + ADP + Nicotinamide adenine dinucleotide phosphate | cytosol | 2.7.1.23 | Psychrobacter_sp._A1_bc48__testmultiplegenomes.RAST.CDS.2383 | -
R_rxn00083: NADPH NAD plus oxidoreductase | Nicotinamide adenine dinucleotide + Nicotinamide adenine dinucleotide phosphate - reduced → Nicotinamide adenine dinucleotide - reduced + Nicotinamide adenine dinucleotide phosphate | cytosol | 1.6.1.1, 1.6.1.2, 1.6.1.3 | Psychrobacter_sp._A1_bc48__testmultiplegenomes.RAST.CDS.908 or Psychrobacter_sp._A1_bc48__testmultiplegenomes.RAST.CDS.1317 or Psychrobacter_sp._A1_bc48__testmultiplegenomes.RAST.CDS.907 or Psychrobacter_sp._A1_bc48__testmultiplegenomes.RAST.CDS.909 | -
R_rxn00338: L aspartate oxygen oxidoreductase | O2 + L-Aspartate → H+ + Hydrogen peroxide + Iminoaspartate | cytosol | 1.4.3.16 | Psychrobacter_sp._A1_bc48__testmultiplegenomes.RAST.CDS.977 | -
R_rxn02988: glycerone phosphate iminosuccinate alkyltransferase cyclizing | Iminoaspartate + Dihydroxyacetone phosphate → 2 H2O + Phosphate + Quinolinate | cytosol | 2.5.1.72 | Psychrobacter_sp._A1_bc48__testmultiplegenomes.RAST.CDS.978 | -